iHQW-TK (6) (AlCenme1/SM-GSMM-H.walsbyi): Cell Envelope Biosynthesis
Organism: an organism or community that the file does not name
24 reactions and 7 genes.
The model file names no subsystems; reactions are grouped by the subsystem or pathway that their identifiers have in BiGG, VMH, KEGG or MetaCyc, so a group may be only a fragment of its pathway.

- Acyl carrier protein + ATP + Dodecanoate (n-C12:0) → AMP + Dodecanoyl-ACP (n-C12:0ACP) + Diphosphate in the cytosol. Acyl-[acyl-carrier-protein] synthetase  (n-C12:0) (EC 6.2.1.-), no gene assigned.
- Ethanolamine → Acetaldehyde + Ammonium in the cytosol. Ethanolamine ammonia-lyase (EC 4.3.1.7), no gene assigned.
- ATP [cytosol] + CoA [cytosol] + H+ [periplasm] + Tetradecenoate (n-C14:1) [periplasm] → AMP [cytosol] + H+ [cytosol] + Diphosphate [cytosol] + Tetradecenoyl-CoA (n-C14:1CoA) [cytosol]. Fatty-acid-CoA ligase (tetradecenoate transport via vectoral Co-A coupling), no gene assigned.
- H2O + Tetradecenoyl-CoA (n-C14:1CoA) → CoA + H+ + Tetradecenoate (n-C14:1) in the cytosol. Fatty-acid-CoA thioesterase (tetradecenoate), no gene assigned.
- ATP [cytosol] + CoA [cytosol] + H+ [periplasm] + Hexadecanoate (n-C16:0) [periplasm] → AMP [cytosol] + H+ [cytosol] + Palmitoyl-CoA (n-C16:0CoA) [cytosol] + Diphosphate [cytosol]. Fatty-acid-CoA ligase (hexadecanoate transport via vectoral Co-A coupling), no gene assigned.
- ATP [cytosol] + CoA [cytosol] + H+ [periplasm] + Hexadecenoate (n-C16:1) [periplasm] → AMP [cytosol] + H+ [cytosol] + Hexadecenoyl-CoA (n-C16:1CoA) [cytosol] + Diphosphate [cytosol]. Fatty-acid-CoA ligase (hexadecenoate transport via vectoral Co-A coupling), no gene assigned.
- H2O + Hexadecenoyl-CoA (n-C16:1CoA) → CoA + H+ + Hexadecenoate (n-C16:1) in the cytosol. Fatty-acid-CoA thioesterase (hexadecenoate), no gene assigned.
- ATP [cytosol] + CoA [cytosol] + H+ [periplasm] + Octadecanoate (n-C18:0) [periplasm] → AMP [cytosol] + H+ [cytosol] + Diphosphate [cytosol] + Stearoyl-CoA (n-C18:0CoA) [cytosol]. Fatty-acid-CoA ligase (octadecanoate transport via vectoral Co-A coupling), no gene assigned.
- Acetyl-CoA + D-Glucosamine 1-phosphate → N-Acetyl-D-glucosamine 1-phosphate + CoA + H+ in the cytosol. Glucosamine-1-phosphate N-acetyltransferase (EC 2.3.1.157, 2.3.1.4), encoded by WP_011572198.1 or WP_011572201.1.
- N-Acetyl-D-glucosamine 1-phosphate + H+ + UTP → Diphosphate + UDP-N-acetyl-D-glucosamine in the cytosol. UDP-N-acetylglucosamine diphosphorylase (EC 2.7.7.23), encoded by WP_011572198.1 or WP_011572201.1.
- UDP-N-acetyl-D-glucosamine + Undecaprenyl-diphospho-N-acetylmuramoyl-L-alanyl-D-glutamyl-meso-2,6-diaminopimeloyl-D-alanyl-D-alanine → H+ + Undecaprenyl-diphospho-N-acetylmuramoyl-(N-acetylglucosamine)-L-ala-D-glu-meso-2,6-diaminopimeloyl-D-ala-D-ala + UDP in the cytosol. UDP-N-acetylglucosamine-N-acetylmuramyl-(pentapeptide)pyrophosphoryl-undecaprenol N-acetylglucosamine transferase (EC 2.4.1.227), no gene assigned.
- D-Glucose 1-phosphate + H+ + UTP → Diphosphate + UDPglucose in the cytosol. UTP-glucose-1-phosphate uridylyltransferase (irreversible) (EC 2.7.7.64, 2.7.7.9), encoded by WP_011572689.1.
- D-Fructose 6-phosphate + L-Glutamine → D-Glucosamine 6-phosphate + L-Glutamate in the cytosol. Glutamine-fructose-6-phosphate transaminase (EC 2.6.1.16), encoded by WP_011572199.1.
- D-Glucosamine 1-phosphate ⇌ D-Glucosamine 6-phosphate in the cytosol. Phosphoglucosamine mutase (EC 5.4.2.10), no gene assigned.
- H2O + 1D-myo-Inositol 1-phosphate → Myo-Inositol + Phosphate in the cytosol. Myo-inositol 1-phosphatase (EC 3.1.3.25), encoded by WP_011570747.1 or WP_011572015.1.
- H+ + NADPH + UDP-N-acetyl-3-O-(1-carboxyvinyl)-D-glucosamine → NADP+ + UDP-N-acetylmuramate in the cytosol. UDP-N-acetylenolpyruvoylglucosamine reductase (EC 1.3.1.98), no gene assigned.
- L-Alanine + ATP + UDP-N-acetylmuramate → ADP + H+ + Phosphate + UDP-N-acetylmuramoyl-L-alanine in the cytosol. UDP-N-acetylmuramoyl-L-alanine synthetase (EC 6.3.2.8), no gene assigned.
- ATP + D-Glutamate + UDP-N-acetylmuramoyl-L-alanine → ADP + H+ + Phosphate + UDP-N-acetylmuramoyl-L-alanyl-D-glutamate in the cytosol. UDP-N-acetylmuramoyl-L-alanyl-D-glutamate synthetase (EC 6.3.2.9), no gene assigned.
- Meso-2,6-Diaminoheptanedioate + ATP + UDP-N-acetylmuramoyl-L-alanyl-D-glutamate → ADP + H+ + Phosphate + UDP-N-acetylmuramoyl-L-alanyl-D-gamma-glutamyl-meso-2,6-diaminopimelate in the cytosol. UDP-N-acetylmuramoyl-L-alanyl-D-glutamyl-meso-2,6-diaminopimelate synthetase (EC 6.3.2.13), no gene assigned.
- D-Alanyl-D-alanine + ATP + UDP-N-acetylmuramoyl-L-alanyl-D-gamma-glutamyl-meso-2,6-diaminopimelate → ADP + H+ + Phosphate + UDP-N-acetylmuramoyl-L-alanyl-D-glutamyl-meso-2,6-diaminopimeloyl-D-alanyl-D-alanine in the cytosol. UDP-N-acetylmuramoyl-L-alanyl-D-glutamyl-meso-2,6-diaminopimeloyl-D-alanyl-D-alanine synthetase (EC 6.3.2.10), no gene assigned.
- Undecaprenyl phosphate + UDP-N-acetylmuramoyl-L-alanyl-D-glutamyl-meso-2,6-diaminopimeloyl-D-alanyl-D-alanine → Undecaprenyl-diphospho-N-acetylmuramoyl-L-alanyl-D-glutamyl-meso-2,6-diaminopimeloyl-D-alanyl-D-alanine + UMP in the cytosol. Phospho-N-acetylmuramoyl-pentapeptide-transferase (meso-2,6-diaminopimelate) (EC 2.7.8.13), no gene assigned.
- H2O + Undecaprenyl diphosphate → H+ + Phosphate + Undecaprenyl phosphate in the cytosol. Undecaprenyl-diphosphatase, no gene assigned.
- GDP-D-mannose + H2O → GMP + 2 H+ + D-Mannose 1-phosphate in the cytosol. GDP-mannose phyrophosphatase (EC 3.6.1.-, 3.6.1.21), no gene assigned.
- GDP + H+ + D-Mannose 1-phosphate → GDP-D-mannose + Phosphate in the cytosol. Mannose-1-phosphate guanylyltransferase (GDP) (EC 2.7.7.22), encoded by WP_011572463.1.